Cysteine Metabolism in Achromobacter xylosoxidans
Subsystem of Achromobacter xylosoxidans GCA_027529805.1 (cristalzucsd/Achromobacter_xylosoxidans), a genome-scale metabolic model of Achromobacter xylosoxidans. It holds 13 reactions and 34 genes.
The model file names no subsystems; reactions are grouped by the subsystem or pathway that their identifiers have in BiGG, VMH, KEGG or MetaCyc, so a group may be only a fragment of its pathway.

reaction | equation | compartment | EC | gene rule | PMID
SERAT: Serine O-acetyltransferase | L-Serine + Acetyl-CoA <=> O-Acetyl-L-serine + CoA | cytoplasm | 2.3.1.30 | G_MCZ8437637__46__1 | -
CYSS: Cysteine synthase | Hydrogen sulfide + O-Acetyl-L-serine => Acetate + H+ + L-Cysteine | cytoplasm | 2.5.1.47, 2.5.1.65 | G_MCZ8439770__46__1 | -
CYSDS: Cysteine Desulfhydrase | L-Cysteine + H2O => Ammonium + Hydrogen sulfide + Pyruvate | cytoplasm | 4.4.1.28, 4.4.1.8, 4.4.1.1 | G_MCZ8440578__46__1 or G_MCZ8438603__46__1 or G_MCZ8441715__46__1 or G_MCZ8439634__46__1 | -
CYSTA: Cysteine transaminase | 2-Oxoglutarate + L-Cysteine => L-Glutamate + Mercaptopyruvate | cytoplasm | 2.6.1.3, 2.6.1.1 | G_MCZ8440608__46__1 or G_MCZ8442487__46__1 or G_MCZ8436742__46__1 or G_MCZ8438876__46__1 or G_MCZ8438715__46__1 or G_MCZ8438608__46__1 or G_MCZ8438608__46__1 or G_MCZ8441864__46__1 or G_MCZ8440623__46__1 or G_MCZ8436978__46__1 or G_MCZ8437562__46__1 or G_MCZ8437731__46__1 or G_MCZ8440391__46__1 or G_MCZ8440391__46__1 or G_MCZ8439907__46__1 or G_MCZ8439623__46__1 | -
MCPST: 3-mercaptopyruvate sulfurtransferase | Hydrogen cyanide + Mercaptopyruvate => Thiocyanate + H+ + Pyruvate | cytoplasm | 2.8.1.2 | G_MCZ8440877__46__1 | -
AMPTASECG: Alanyl aminopeptidase (cys-gly) | Cys Gly + H2O => L-Cysteine + Glycine | cytoplasm | 3.4.11.2, 3.4.13.18, 3.4.11.23, 3.4.11.1, 3.4.13.- | G_MCZ8440063__46__1 or G_MCZ8440796__46__1 or G_MCZ8439500__46__1 or G_MCZ8442055__46__1 | -
CYSDDS: D-cysteine desulfhydrase | D-Cysteine + H2O => Ammonium + Hydrogen sulfide + Pyruvate | cytoplasm | 4.4.1.15 | G_MCZ8439845__46__1 | -
SADT2: Sulfate adenyltransferase | ATP + H2O + Sulfate + GTP => Phosphate + GDP + Diphosphate + Adenosine 5'-phosphosulfate | cytoplasm | 2.7.7.4 | G_MCZ8439752__46__1 and G_MCZ8439751__46__1 | -
ADSK: Adenylyl-sulfate kinase | ATP + Adenosine 5'-phosphosulfate => H+ + ADP + 3'-Phosphoadenylyl sulfate | cytoplasm | 2.7.1.25 | - | -
PAPSR: Phosphoadenylyl-sulfate reductase (thioredoxin) | 3'-Phosphoadenylyl sulfate + Reduced thioredoxin => 2 H+ + Sulfite + Oxidized thioredoxin + Adenosine 3',5'-bisphosphate | cytoplasm | 1.8.4.8 | (G_MCZ8439753__46__1 and G_MCZ8442402__46__1) or G_MCZ8439358__46__1 | -
BPNT: 3',5'-bisphosphate nucleotidase | Adenosine 3',5'-bisphosphate + H2O => Phosphate + AMP | cytoplasm | 3.1.3.7, 3.1.3.97 | - | -
SULR: Sulfite reductase (NADPH2) | 5 H+ + Sulfite + 3 NADPH => Hydrogen sulfide + 3 NADP+ + 3 H2O | cytoplasm | 1.8.1.2 | G_MCZ8439996__46__1 | -
PAPSR2: Phosphoadenylyl-sulfate reductase (glutaredoxin) | Glutaredoxin (reduced) + 3'-Phosphoadenylyl sulfate => 2 H+ + Sulfite + Adenosine 3',5'-bisphosphate + Glutaredoxin (oxidized) | cytoplasm | 1.8.4.8 | (G_MCZ8439753__46__1 and G_MCZ8439936__46__1) or (G_MCZ8439985__46__1 and G_MCZ8439753__46__1) | -

Genes: G_MCZ8440578__46__1, G_MCZ8438603__46__1, G_MCZ8441715__46__1, G_MCZ8439634__46__1, G_MCZ8437637__46__1, G_MCZ8439753__46__1, G_MCZ8442402__46__1, G_MCZ8439358__46__1, G_MCZ8439996__46__1, G_MCZ8440063__46__1, G_MCZ8440796__46__1, G_MCZ8439500__46__1, G_MCZ8442055__46__1, G_MCZ8439845__46__1, G_MCZ8440608__46__1, G_MCZ8442487__46__1, G_MCZ8436742__46__1, G_MCZ8438876__46__1, G_MCZ8438715__46__1, G_MCZ8438608__46__1, G_MCZ8441864__46__1, G_MCZ8440623__46__1, G_MCZ8436978__46__1, G_MCZ8437562__46__1, G_MCZ8437731__46__1, G_MCZ8440391__46__1, G_MCZ8439907__46__1, G_MCZ8439623__46__1, G_MCZ8439770__46__1, G_MCZ8440877__46__1, G_MCZ8439936__46__1, G_MCZ8439985__46__1, G_MCZ8439752__46__1, G_MCZ8439751__46__1